heterolactic fermentation in an organism or community that the file does not name
Subsystem of UTI89 (PaulineGHG/aucomana), a genome-scale metabolic model of an organism or community that the file does not name. It holds 15 reactions and 46 genes.

1. enolase
   2-phospho-D-glycerate <-> H2O + phosphoenolpyruvate  (cytosol)
   Genes: (UTI89_C4552) or (UTI89_C3148) or (UTI89_C1768)

2. pyruvate kinase II
   H+ + phosphoenolpyruvate + ADP -> pyruvate + ATP  (cytosol)
   Genes: (UTI89_C1868) or (UTI89_C2058)

3. D-lactate dehydrogenase
   (R)-lactate + NAD+ <-> pyruvate + NADH + H+  (cytosol)
   Genes: (UTI89_C1623) or (UTI89_C2407)

4. hypothetical protein
   ethanol + NAD+ <-> acetaldehyde + NADH + H+  (cytosol)
   Genes: (UTI89_C4131 and UTI89_C4965) or (UTI89_C2777) or (UTI89_C0376) or (UTI89_C1438 and UTI89_C4967) or (UTI89_C1696) or (UTI89_C0602) or (UTI89_C0680) or (UTI89_C4465) or (UTI89_C3684) or (UTI89_C0359)

5. hypothetical protein
   acetaldehyde + CoA + NAD+ <-> acetyl-CoA + NADH + H+  (cytosol)
   Genes: (UTI89_C2779) or (UTI89_C1438 and UTI89_C4967)

6. phosphate acetyltransferase
   phosphate + acetyl-CoA <-> acetyl phosphate + CoA  (cytosol)
   Genes: (UTI89_C2581) or (UTI89_C2787) or (UTI89_C2782)

7. hypothetical protein
   β-D-fructofuranose + ATP -> H+ + β-D-fructofuranose 6-phosphate + ADP  (cytosol)
   Genes: (UTI89_C0415 and UTI89_C4202) or (UTI89_C3698 and UTI89_C3691)

8. glucose-6-phosphate isomerase
   D-glucopyranose 6-phosphate <-> β-D-fructofuranose 6-phosphate  (cytosol)
   Genes: UTI89_C4593

9. glyceraldehyde-3-phosphate dehydrogenase A
   D-glyceraldehyde 3-phosphate + phosphate + NAD+ <-> H+ + 3-phospho-D-glyceroyl phosphate + NADH  (cytosol)
   Genes: (UTI89_C1975) or (UTI89_C1638)

10. phosphoglycerate kinase
   3-phospho-D-glycerate + ATP <-> 3-phospho-D-glyceroyl phosphate + ADP  (cytosol)
   Genes: UTI89_C3309

11. glucokinase
   D-glucopyranose + ATP -> D-glucopyranose 6-phosphate + ADP + H+  (cytosol)
   Genes: (UTI89_C3652) or (UTI89_C0670) or (UTI89_C2720) or (UTI89_C1392) or (UTI89_C1247) or (UTI89_C1781) or (UTI89_C1393)

12. glucose-6-phosphate dehydrogenase
   D-glucopyranose 6-phosphate + NADP+ -> 6-phospho D-glucono-1,5-lactone + NADPH + H+  (cytosol)
   Genes: UTI89_C2055

13. 6-Phospho-D-glucono-1,5-lactone lactonohydrolase
   6-phospho D-glucono-1,5-lactone + H2O -> H+ + D-gluconate 6-phosphate  (cytosol)
   Genes: (UTI89_C4269) or (UTI89_C0765)

14. D-ribulose-5-phosphate 3-epimerase
   D-ribulose 5-phosphate <-> D-xylulose 5-phosphate  (cytosol)
   Genes: UTI89_C4681 and UTI89_C3884

15. phosphoglycerate mutase 1
   2-phospho-D-glycerate <-> 3-phospho-D-glycerate  (cytosol)
   Genes: (UTI89_C0752) or (UTI89_C4157) or (UTI89_C5168)